One subsystem of Published model iVS941_fixed, a genome-scale metabolic model of an organism that the file does not name: 3 reactions.
The model file names no subsystems; reactions are grouped by the subsystem or pathway that their identifiers have in BiGG, VMH, KEGG or MetaCyc, so a group may be only a fragment of its pathway.

1. mevalonate kinase atp, EC 2.7.1.36
   ATP C10H12N5O13P3 + R Mevalonate C6H11O4 → R 5 Phosphomevalonate C6H10O7P + ADP C10H12N5O10P2 + H+  (cytoplasm)

2. phosphomevalonate kinase, EC 2.7.4.2
   R 5 Phosphomevalonate C6H10O7P + ATP C10H12N5O13P3 → R 5 Diphosphomevalonate C6H10O10P2 + ADP C10H12N5O10P2  (cytoplasm)

3. diphosphomevalonate decarboxylase, EC 4.1.1.33
   R 5 Diphosphomevalonate C6H10O10P2 + ATP C10H12N5O13P3 → ADP C10H12N5O10P2 + CO2 + Isopentenyl diphosphate + Phosphate  (cytoplasm)

Subsystem: Sterol Biosynthesis